Path2Models BMID000000142777: Dioxin degradation
Organism: Yersinia pestis bv. Medievalis (strain Harbin 35)
6 reactions and 3 genes.
The model assigns no subsystems; reactions are grouped by the KEGG pathway of their KEGG reaction, so a group may be only a fragment of its pathway. Arrows are two-way because the pipeline did not curate directions.

1. acetaldehyde:NAD+ oxidoreductase (CoA-acetylating) (MNXR353_i), EC 1.2.1.10
   H(+) + NADH(2-) + acetyl-CoA(4-) <=> CoA + acetaldehyde + NAD(+)  (intracellular)
   Genes: YPC_1802
   KEGG R00228

2. biphenyl,NADH2:oxygen oxidoreductase (2,3-hydroxylating) (MNXR6788_i), EC 1.14.12.18
   H(+) + NADH(2-) + biphenyl + dioxygen <=> (1S,2R)-3-phenylcyclohexa-3,5-diene-1,2-diol + NAD(+)  (intracellular)
   Genes: YPC_0874
   KEGG R05263

3. biphenyl,NADH:oxygen oxidoreductase (2,3-hydroxylating) (MNXR15995_i), EC 1.14.12.18
   H(+) + biphenyl + dioxygen + NADPH <=> (1S,2R)-3-phenylcyclohexa-3,5-diene-1,2-diol + NADP(+)  (intracellular)
   Genes: YPC_0874
   KEGG R05264

4. R05262 (MNXR15994_i), EC 1.14.12.18
   H(+) + dioxygen + NADPH + 4-chlorobiphenyl <=> NADP(+) + (1S,2R)-3-(4-chlorophenyl)cyclohexa-3,5-diene-1,2-diol  (intracellular)
   Genes: YPC_0874
   KEGG R05262

5. biphenyl,NADH:oxygen oxidoreductase (2,3-hydroxylating) (MNXR15993_i), EC 1.14.12.18
   H(+) + NADH(2-) + dioxygen + 4-chlorobiphenyl <=> (1S,2R)-3-(4-chlorophenyl)cyclohexa-3,5-diene-1,2-diol + NAD(+)  (intracellular)
   Genes: YPC_0874
   KEGG R05261

6. R03966 (MNXR59574_i), EC 5.3.2.-, 5.3.2.6
   (3E)-2-oxohex-3-enedioate <=> (3E)-2-oxohex-3-enedioate  (intracellular)
   Genes: YPC_4498
   KEGG R03966